One subsystem of Path2Models BMID000000142126, a genome-scale metabolic model of Candidatus Carsonella ruddii CE isolate Thao2000: 9 reactions and 6 genes.
The model assigns no subsystems; reactions are grouped by the KEGG pathway of their KEGG reaction, so a group may be only a fragment of its pathway. Arrows are two-way because the pipeline did not curate directions.

reaction | equation | compartment | EC | gene rule | PMID
ATP:L-aspartate 4-phosphotransferase | ATP + L-aspartate(1-) ⇌ 4-phosphonato-L-aspartic acid(2-) + ADP | intracellular | 2.7.2.4 | A33U_0142 | -
L-Aspartate-4-semialdehyde:NADP+ oxidoreductase (phosphorylating) | H(+) + 4-phosphonato-L-aspartic acid(2-) + NADPH ⇌ L-aspartate 4-semialdehyde + NADP(+) + phosphate | intracellular | 1.2.1.11 | A33U_0109 | -
L-Homoserine:NAD+ oxidoreductase | H(+) + NADH(2-) + L-aspartate 4-semialdehyde ⇌ L-homoserine zwitterion + NAD(+) | intracellular | 1.1.1.3 | A33U_0156 | -
L-homoserine:NADP+ oxidoreductase | H(+) + L-aspartate 4-semialdehyde + NADPH ⇌ L-homoserine zwitterion + NADP(+) | intracellular | 1.1.1.3 | A33U_0156 | -
O-phospho-L-homoserine phosphate-lyase (adding water;L-threonine-forming) | O-phosphonato-L-homoserine(2-) + H2O ⇌ L-threonine zwitterion + phosphate | intracellular | 4.2.3.1, 4.2.99.2 | A33U_0155 | -
Trimethylaminoacetate:L-homosysteine S-methyltransferase | homocysteine zwitterion + betaine ⇌ N,N-dimethylglycine zwitterion + L-methionine zwitterion | intracellular | 2.1.1.5 | A33U_024 | -
S-aminomethyldihydrolipoylprotein:(6S)-tetrahydrofolate aminomethyltransferase (ammonia-forming) | NH4(+) + dihydrolipoylprotein + (6R)-5,10-methylenetetrahydrofolate ⇌ (6S)-5,6,7,8-tetrahydrofolate + S(8)-aminomethyldihydrolipoylprotein | intracellular | 2.1.2.10 | A33U_031 | -
5,10-Methylenetetrahydrofolate:glycine hydroxymethyltransferase | (6R)-5,10-methylenetetrahydrofolate + H2O + glycine ⇌ L-serine + (6S)-5,6,7,8-tetrahydrofolate | intracellular | 2.1.2.1 | A33U_031 | -
L-Serine:glyoxylate aminotransferase | L-serine + glyoxylate ⇌ glycine + 3-hydroxypyruvate | intracellular | 2.6.1.45 | A33U_031 | -

Genes: A33U_0142, A33U_031, A33U_0155, A33U_0109, A33U_0156, A33U_024

Subsystem: Glycine, serine and threonine metabolism